Yersinia pestis CO92 SEED model (ModelSEED/ProjectNotebooks): Methionine Biosynthesis
Organism: Yersinia pestis CO92
17 reactions and 17 genes.

reaction | equation | compartment | EC | gene rule | PMID
5-methyltetrahydrofolate:NAD+ oxidoreductase | NAD + 5-Methyltetrahydrofolate ⇌ NADH + H+ + 5-10-Methylenetetrahydrofolate | cytosol | 1.5.1.20 | peg.291 or peg.455 | -
5-methyltetrahydrofolate:NADP+ oxidoreductase | NADP + 5-Methyltetrahydrofolate ⇌ NADPH + H+ + 5-10-Methylenetetrahydrofolate | cytosol | 1.5.1.20 | peg.291 or peg.455 | -
L-Homoserine:NADP+ oxidoreductase | NADP + L-Homoserine ⇌ NADPH + H+ + L-Aspartate4-semialdehyde | cytosol | 1.1.1.3 | peg.290 or peg.617 | -
serine O-acetyltransferase | Acetyl-CoA + L-Serine → CoA + O-Acetyl-L-serine | cytosol | 2.3.1.30 | peg.250 | -
O3-Acetyl-L-serine acetate-lyase (adding hydrogen sulfide) | H2S + O-Acetyl-L-serine → Acetate + H+ + L-Cysteine | cytosol | 2.5.1.47 | peg.3002 or peg.3019 | -
O-Acetyl-L-homoserine succinate-lyase (adding cysteine) | L-Cysteine + O-Acetyl-L-homoserine ⇌ Acetate + H+ + Cystathionine | cytosol | 2.5.1.49 | peg.4093 | -
cysteine synthase (Thiosulfate) | H2S2O3 + O-Acetyl-L-serine + trdrd ⇌ Acetate + Sulfite + L-Cysteine + trdox | cytosol | 4.2.99.8 | peg.3002 or peg.3019 | -
O-Succinyl-L-homoserine succinate-lyase (adding cysteine) | Succinate + H+ + Cystathionine ⇌ L-Cysteine + O-Succinyl-L-homoserine | cytosol | 2.5.1.48 | peg.4093 | -
O-Succinyl-L-homoserine succinate-lyase (adding cysteine) | H2O + O-Succinyl-L-homoserine → NH3 + Succinate + H+ + 2-Oxobutyrate | cytosol | 2.5.1.48 | peg.4093 | -
Cystathionine L-homocysteine-lyase (deaminating) | H2O + Cystathionine → NH3 + Pyruvate + Homocysteine | cytosol | 4.4.1.8 | peg.446 or peg.833 | -
5-Methyltetrahydropteroyltri-L-glutamate:L-homocysteine | Homocysteine + 5-Methyltetrahydropteroyltri-L-glutamate ⇌ L-Methionine + Tetrahydropteroyltri-L-glutamate | cytosol | 2.1.1.14 | peg.3751 | -
ATP:L-methione S-adenosyltransferase | H2O + ATP + L-Methionine → Phosphate + PPi + S-Adenosyl-L-methionine | cytosol | 2.5.1.6 | peg.1064 | -
5-Methyltetrahydrofolate:L-homocysteine S-methyltransferase | Homocysteine + 5-Methyltetrahydrofolate ⇌ L-Methionine + Tetrahydrofolate | cytosol | 2.1.1.13 | peg.3689 | -
S-(5-deoxy-D-ribos-5-yl)-L-homocysteine homocysteine-lyase | S-Ribosylhomocysteine ⇌ Homocysteine + 4-5-dihydroxy-2-3-pentanedione | cytosol | 4.4.1.21 | peg.3282 | -
ATP:L-homoserine O-phosphotransferase | ATP + L-Homoserine ⇌ ADP + O-Phospho-L-homoserine | cytosol | 2.7.1.39 | peg.618 | -
S-Adenosyl-L-homocysteine homocysteinylribohydrolase | H2O + S-Adenosyl-homocysteine ⇌ Adenine + S-Ribosylhomocysteine | cytosol | 3.2.2.9 | peg.3362 | -
Succinyl-CoA:L-homoserine O-succinyltransferase | Succinyl-CoA + L-Homoserine → CoA + O-Succinyl-L-homoserine | cytosol | 2.3.1.46 | peg.3693 | -